Nucleotide interconversion in Lachnospiraceae bacterium 1 4 56FAA
Subsystem of AGORA2 Lachnospiraceae bacterium 1 4 56FAA, a genome-scale metabolic model of Lachnospiraceae bacterium 1 4 56FAA, version 2.01. It holds 31 reactions and 28 genes.
Reactions are grouped by the subsystem they have in other AGORA2 strains.

1. Adenylate Kinase, EC 2.7.4.3
   AMP + ATP <=> 2 ADP  (cytoplasm)
   Genes: HMPREF0988_RS06260

2. adenylate kinase (Inorganic triphosphate), EC 2.7.4.3
   AMP + triphosphate(5-) <=> ADP + Diphosphate  (cytoplasm)
   Genes: HMPREF0988_RS06260

3. ADPribose Diphosphatase, EC 3.6.1.13
   ADPribose + H2O => AMP + 2 H+ + alpha-D-Ribose 5-phosphate  (cytoplasm)
   Genes: HMPREF0988_RS01875 or HMPREF0988_RS03370 or HMPREF0988_RS11385

4. Adenylosuccinate Synthase, EC 6.3.4.4
   L-aspartate + GTP + IMP => N6-(1,2-Dicarboxyethyl)-AMP + GDP + 2 H+ + phosphate  (cytoplasm)
   Genes: HMPREF0988_RS01845

5. 3, 5-Bisphosphate Nucleotidase, EC 3.1.3.7, 3.1.3.97
   H2O + adenosine 3,5-bismonophosphate(4-) => AMP + phosphate  (cytoplasm)

6. ITPcytidine 5-phosphotransferase, EC 2.7.4.14
   Cytidine + ITP(3-) => CMP + H+ + IDP(3-)  (cytoplasm)
   Genes: HMPREF0988_RS10940 or HMPREF0988_RS00600 or HMPREF0988_RS14575 or HMPREF0988_RS11540 or HMPREF0988_RS01260 or HMPREF0988_RS12690

7. Cytidylate Kinase (CMP), EC 2.7.4.14, 2.7.4.25
   ATP + CMP <=> ADP + CDP  (cytoplasm)
   Genes: HMPREF0988_RS01260 or HMPREF0988_RS12690 or HMPREF0988_RS10940 or HMPREF0988_RS00600 or HMPREF0988_RS14575 or HMPREF0988_RS11540

8. Nucleoside-Diphosphate Kinase (ATP:CDP), EC 2.7.4.6
   ATP + CDP <=> ADP + CTP  (cytoplasm)

9. ribonucleoside-triphosphate reductase (CTP), EC 1.17.4.2
   CTP + Reduced thioredoxin => dCTP + H2O + Oxidized thioredoxin  (cytoplasm)
   Genes: HMPREF0988_RS06680

10. Cytidylate Kinase (dCMP), EC 2.7.4.13, 2.7.4.14, 2.7.4.25
   ATP + dCMP <=> ADP + dCDP  (cytoplasm)
   Genes: HMPREF0988_RS10940 or HMPREF0988_RS11540 or HMPREF0988_RS00600 or HMPREF0988_RS14575 or HMPREF0988_RS01260 or HMPREF0988_RS12690

11. Deoxyguanylate Kinase (dGMP:ATP), EC 2.7.4.12, 2.7.4.13, 2.7.4.8
   ATP + dGMP <=> ADP + dGDP  (cytoplasm)
   Genes: HMPREF0988_RS02800 or HMPREF0988_RS11065 or HMPREF0988_RS13760

12. Deoxyuridine Phosphorylase, EC 2.4.2.1, 2.4.2.2, 2.4.2.3, 2.4.2.4
   Deoxyuridine + phosphate <=> 2-Deoxy-D-ribose 1-phosphate + uracil  (cytoplasm)
   Genes: HMPREF0988_RS11140

13. IMP Dehydrogenase, EC 1.1.1.205
   H2O + IMP + NAD+ => H+ + NADH + Xanthosine 5-phosphate  (cytoplasm)
   Genes: HMPREF0988_RS09140 or HMPREF0988_RS01430

14. GMP Synthase, EC 6.3.5.2
   ATP + L-glutamine + H2O + Xanthosine 5-phosphate => AMP + L-glutamate + GMP + 2 H+ + Diphosphate  (cytoplasm)
   Genes: HMPREF0988_RS04040 or HMPREF0988_RS14740

15. Guanylate Kinase (GMP:ATP), EC 2.7.4.8
   ATP + GMP <=> ADP + GDP  (cytoplasm)
   Genes: HMPREF0988_RS02800 or HMPREF0988_RS11065 or HMPREF0988_RS13760

16. guanylate kinase (GMPdATP), EC 2.7.4.8
   dATP + GMP <=> dADP + GDP  (cytoplasm)
   Genes: HMPREF0988_RS13760 or HMPREF0988_RS11065 or HMPREF0988_RS02800

17. ATP:AMP Phosphotransferase Ec:2.7.4.11
   ATP + dAMP(2-) <=> ADP + dADP  (cytoplasm)
   Genes: HMPREF0988_RS06260

18. Nucleoside-Diphosphate Kinase (ATP:GDP), EC 2.7.4.6
   ATP + GDP <=> ADP + GTP  (cytoplasm)

19. Nucleoside-Diphosphate Kinase (ATP:UDP), EC 2.7.4.6
   ATP + UDP <=> ADP + UTP  (cytoplasm)

20. CTP Synthase (NH3), EC 6.3.4.2
   ATP + Ammonium + UTP => ADP + CTP + 2 H+ + phosphate  (cytoplasm)
   Genes: HMPREF0988_RS12895

21. ribonucleoside-triphosphate reductase (UTP), EC 1.17.4.2
   Reduced thioredoxin + UTP => dUTP + H2O + Oxidized thioredoxin  (cytoplasm)
   Genes: HMPREF0988_RS06680

22. Purine-Nucleoside Phosphorylase (Adenosine), EC 2.4.2.1
   Adenosine + phosphate <=> Adenine + alpha-D-Ribose 1-phosphate  (cytoplasm)
   Genes: HMPREF0988_RS11140

23. adenine deaminase, EC 3.5.4.2
   Adenine + H2O + H+ => Hypoxanthine + Ammonium  (cytoplasm)
   Genes: HMPREF0988_RS11290 or HMPREF0988_RS00380

24. hypoxanthine dehydrogenase, EC 1.17.1.4
   H2O + Hypoxanthine + NAD+ => H+ + NADH + Xanthine  (cytoplasm)
   Genes: HMPREF0988_RS14775 or HMPREF0988_RS12475 or HMPREF0988_RS14770 or HMPREF0988_RS09415

25. Purine-Nucleoside Phosphorylase (Xanthosine), EC 2.4.2.-, 2.4.2.1
   phosphate + xanthosine <=> alpha-D-Ribose 1-phosphate + Xanthine  (cytoplasm)
   Genes: HMPREF0988_RS11140

26. ribonucleoside-triphosphate reductase (ATP), EC 1.17.4.2
   ATP + Reduced thioredoxin => dATP + H2O + Oxidized thioredoxin  (cytoplasm)
   Genes: HMPREF0988_RS06680

27. ribonucleoside-triphosphate reductase (GTP), EC 1.17.4.2
   GTP + Reduced thioredoxin => dGTP + H2O + Oxidized thioredoxin  (cytoplasm)
   Genes: HMPREF0988_RS06680

28. Thymidylate Synthase, EC 2.1.1.45
   dUMP + 5,10-Methylenetetrahydrofolate => 7,8-Dihydrofolate + dTMP  (cytoplasm)
   Genes: HMPREF0988_RS12605

29. DTMP Kinase, EC 2.7.4.12, 2.7.4.13, 2.7.4.9
   ATP + dTMP => ADP + dTDP  (cytoplasm)

30. Nucleoside-Diphosphate Kinase (ATP:dTDP), EC 2.7.4.6
   ATP + dTDP <=> ADP + dTTP  (cytoplasm)

31. uridylate kinase (UMP), EC 2.7.4.22
   ATP + UMP => ADP + UDP  (cytoplasm)